gapseq_com (YunliEricHsieh/IMIC): putrescine degradation I
Organism: an organism or community that the file does not name
7 reactions and 27 genes.
The model file names no subsystems; reactions are grouped by the subsystem or pathway that their identifiers have in BiGG, VMH, KEGG or MetaCyc, so a group may be only a fragment of its pathway.

reaction | equation | compartment | EC | gene rule | PMID
MNXR103337_c8: putrescine:2-oxoglutarate aminotransferase | Putrescine-c0 + 2-Oxoglutarate-c0 → 4-Aminobutanal-c0 + L-Glutamate-c0 | c 8 | - | HLX50_20955 and HLX50_20960 | -
MNXR95191_c8: 4-aminobutanal:NAD+ 1-oxidoreductase | 4-Aminobutanal-c0 + NAD-c0 + H2O-c0 → 2 H+-c0 + NADH-c0 + GABA-c0 | c 8 | - | HLX50_20170 | -
MNXR152952_c8: 3-aminopropanal:NAD+ oxidoreductase | 2 H+-c0 + NADH-c0 + beta-Alanine-c0 → 3-Aminopropanal-c0 + NAD-c0 + H2O-c0 | c 8 | - | HLX50_07795 | -
MNXR152952_c8_r: 3-aminopropanal:NAD+ oxidoreductase | 3-Aminopropanal-c0 + NAD-c0 + H2O-c0 → 2 H+-c0 + NADH-c0 + beta-Alanine-c0 | c 8 | - | HLX50_15205 and HLX50_21835 | -
MNXR114986_c8: 1-pyrroline dehydrogenase | 1-Pyrroline-c0 + NAD-c0 + 2 H2O-c0 → 2 H+-c0 + NADH-c0 + GABA-c0 | c 8 | - | HLX50_05355 or HLX50_09775 or HLX50_10420 or HLX50_18945 or HLX50_19225 | -
MNXR103470_c8_r: R07408 | 1-Pyrroline-c0 + H2O-c0 → 4-Aminobutanal-c0 | c 8 | - | (HLX50_01035 or HLX50_03260 or HLX50_03455 or HLX50_09545 or HLX50_14990 or HLX50_20295 or HLX50_22670) and (HLX50_12590 or HLX50_12605 or HLX50_12615 or HLX50_12620) and (HLX50_12595 or HLX50_12600) | -
MNXR103470_c8: R07408 | 4-Aminobutanal-c0 → 1-Pyrroline-c0 + H2O-c0 | c 8 | - | HLX50_04305 or HLX50_07305 or HLX50_07905 | -

Genes: HLX50_07795, HLX50_20955, HLX50_20960, HLX50_20170, HLX50_04305, HLX50_07305, HLX50_07905, HLX50_05355, HLX50_09775, HLX50_10420, HLX50_18945, HLX50_19225, HLX50_15205, HLX50_21835, HLX50_01035, HLX50_03260, HLX50_03455, HLX50_09545, HLX50_14990, HLX50_20295, HLX50_22670, HLX50_12590, HLX50_12605, HLX50_12615, HLX50_12620, HLX50_12595, HLX50_12600